One subsystem of Gut microbiome atlas model msp_0674, a genome-scale metabolic model of [Eubacterium] sp. 2789STDY5834909 (metagenomic species pangenome msp_0674): 3 reactions.
The model file names no subsystems; reactions are grouped by the subsystem or pathway that their identifiers have in BiGG, VMH, KEGG or MetaCyc, so a group may be only a fragment of its pathway.

- H2O + NAD + 3-Aminopropanal -> NADH + 2 H+ + beta-Alanine in the cytosol. beta-Aminopropion aldehyde:NAD+ oxidoreductase (EC 1.2.1.3), no gene assigned.
- 2-Oxoglutarate + beta-Alanine <-> L-Glutamate + 3-Oxopropanoate in the cytosol. 3-Aminopropanoate:2-oxoglutarate aminotransferase (EC 2.6.1.19, 2.6.1.55), no gene assigned.
- ATP + beta-Alanine + Pantoate -> PPi + AMP + PAN in the cytosol. (R)-Pantoate:beta-alanine ligase (AMP-forming) (EC 6.3.2.1), no gene assigned.

Subsystem: beta-Alanine metabolism